A KEGG organism pathway
Organism: Gordonia sp. YC-JH1 (Prokaryotes > Bacteria > Actinomycetota > Gordonia) (part 5 of 8)
The steps and any description are KEGG's general ones. This genome's genes are matched to them by orthology.

Reaction sequence 71 (genes listed for only part of it)
2) 5,10-Methylenetetrahydrofolate <=> 5,10-Methenyltetrahydrofolate. 5,10-Methylenetetrahydrofolate + NADP+ <=> 5,10-Methenyltetrahydrofolate + NADPH (R01220, EC 1.5.1.5). Catalysed by methylenetetrahydrofolate dehydrogenase (NADP+) / methenyltetrahydrofolate cyclohydrolase: CXX93_16185.
3) 5,10-Methenyltetrahydrofolate <=> 10-Formyltetrahydrofolate. 5,10-Methenyltetrahydrofolate + H2O <=> 10-Formyltetrahydrofolate + H+ (R01655, EC 3.5.4.9). Catalysed by methylenetetrahydrofolate dehydrogenase (NADP+) / methenyltetrahydrofolate cyclohydrolase: CXX93_16185.
4) 10-Formyltetrahydrofolate <=> Tetrahydrofolate. Reaction R00943. No gene is listed for this step.

Reaction sequence 72 (genes listed for only part of it)
1) Pantothenate <=> D-4'-Phosphopantothenate. ATP + Pantothenate <=> ADP + D-4'-Phosphopantothenate (R03018, EC 2.7.1.33). Catalysed by type I pantothenate kinase: CXX93_16635; type III pantothenate kinase: CXX93_05845.
2) D-4'-Phosphopantothenate <=> (R)-4'-Phosphopantothenoyl-L-cysteine. Reaction R04230 or R04231. No gene is listed for this step.
3) (R)-4'-Phosphopantothenoyl-L-cysteine <=> Pantetheine 4'-phosphate. Reaction R03269. No gene is listed for this step.
4) Pantetheine 4'-phosphate <=> Dephospho-CoA. ATP + Pantetheine 4'-phosphate <=> Diphosphate + Dephospho-CoA (R03035, EC 2.7.7.3). Catalysed by pantetheine-phosphate adenylyltransferase: CXX93_14500.
5) Dephospho-CoA <=> CoA. ATP + Dephospho-CoA <=> ADP + CoA (R00130, EC 2.7.1.24). Catalysed by dephospho-CoA kinase: CXX93_11340.

Reaction sequence 73 (genes listed for only part of it)
1) Pyruvate <=> (R)-2-Methylmalate. Reaction R07399. No gene is listed for this step.
2) (R)-2-Methylmalate <=> 2-Methylmaleate. (R)-2-Methylmalate <=> 2-Methylmaleate + H2O (R03896, EC 4.2.1.35). Catalysed by 3-isopropylmalate/(R)-2-methylmalate dehydratase large subunit: leuC; 3-isopropylmalate/(R)-2-methylmalate dehydratase small subunit: leuD.
3) 2-Methylmaleate <=> D-erythro-3-Methylmalate. 2-Methylmaleate + H2O <=> D-erythro-3-Methylmalate (R03898, EC 4.2.1.35). Catalysed by 3-isopropylmalate/(R)-2-methylmalate dehydratase large subunit: leuC; 3-isopropylmalate/(R)-2-methylmalate dehydratase small subunit: leuD.
4) D-erythro-3-Methylmalate <=> 2-Oxobutanoate. 2-Oxobutanoate + CO2 + NADH + H+ <=> D-erythro-3-Methylmalate + NAD+ (R00994, EC 1.1.1.85). Catalysed by 3-isopropylmalate dehydrogenase: CXX93_08870, CXX93_11215.

Reaction sequence 74
1) Nitrate <=> Nitrite. Nitrite + Acceptor + H2O <=> Nitrate + Reduced acceptor (R00798, EC 1.7.99.-). Catalysed by nitrate reductase / nitrite oxidoreductase, alpha subunit: CXX93_07305; nitrate reductase / nitrite oxidoreductase, beta subunit: narH (CXX93_07300); nitrate reductase gamma subunit: narI (CXX93_07290). Alternatively: Nitrate + Hydroquinone <=> Nitrite + Quinone + H2O (R09497, EC 1.7.5.1). Catalysed by nitrate reductase / nitrite oxidoreductase, alpha subunit: CXX93_07305; nitrate reductase / nitrite oxidoreductase, beta subunit: narH; nitrate reductase gamma subunit: narI.
2) Nitrite <=> Ammonia. Ammonia + 3 NAD+ + 2 H2O <=> Nitrite + 3 NADH + 3 H+ (R00787, EC 1.7.1.15). Catalysed by nitrite reductase (NADH) large subunit: CXX93_14800.

Reaction sequence 75 (genes listed for only part of it)
1) Catechol <=> cis,cis-Muconate. Catechol + Oxygen <=> cis,cis-Muconate (R00817, EC 1.13.11.1). Catalysed by catechol 1,2-dioxygenase: catA (CXX93_01320).
2) cis,cis-Muconate <=> (S)-5-Oxo-2,5-dihydrofuran-2-acetate. Reaction R06989. No gene is listed for this step.
3) (S)-5-Oxo-2,5-dihydrofuran-2-acetate <=> 2-Oxo-2,3-dihydrofuran-5-acetate (R06990, EC 5.3.3.4). Catalysed by muconolactone D-isomerase: catC (CXX93_01315).
4) 2-Oxo-2,3-dihydrofuran-5-acetate <=> 3-Oxoadipate. 2-Oxo-2,3-dihydrofuran-5-acetate + H2O <=> 3-Oxoadipate (R02991, EC 3.1.1.24). Catalysed by 3-oxoadipate enol-lactonase: pcaD (CXX93_01355); 3-oxoadipate enol-lactonase / 4-carboxymuconolactone decarboxylase: pcaC (CXX93_01745).

Reaction sequence 76 (genes listed for only part of it)
1) 5-(2-Hydroxyethyl)-4-methylthiazole <=> 4-Methyl-5-(2-phosphooxyethyl)thiazole. Reaction R04448. No gene is listed for this step.
2) New starting compound: 4-Amino-5-hydroxymethyl-2-methylpyrimidine <=> 4-Amino-2-methyl-5-(phosphooxymethyl)pyrimidine. ATP + 4-Amino-5-hydroxymethyl-2-methylpyrimidine <=> ADP + 4-Amino-2-methyl-5-(phosphooxymethyl)pyrimidine (R03471, EC 2.7.1.49). Catalysed by hydroxymethylpyrimidine/phosphomethylpyrimidine kinase: thiD.
3) 4-Amino-2-methyl-5-(phosphooxymethyl)pyrimidine <=> 4-Amino-5-hydroxymethyl-2-methylpyrimidine diphosphate. Reaction R04509 (thiD), as in step 7 of reaction sequence 60.
4) 4-Amino-5-hydroxymethyl-2-methylpyrimidine diphosphate + 4-Methyl-5-(2-phosphooxyethyl)thiazole <=> Thiamin monophosphate. 4-Amino-5-hydroxymethyl-2-methylpyrimidine diphosphate + 4-Methyl-5-(2-phosphooxyethyl)thiazole <=> Diphosphate + Thiamin monophosphate (R03223, EC 2.5.1.3). Catalysed by thiamine-phosphate pyrophosphorylase: CXX93_01030.

Reaction sequence 77 (genes listed for only part of it)
1) Lycopene <=> gamma-Carotene (R05341, EC 5.5.1.19). Catalysed by lycopene beta-cyclase: CXX93_12780.
2) gamma-Carotene <=> beta-Carotene (R03824, EC 5.5.1.19). Catalysed by lycopene beta-cyclase: CXX93_12780.
3) beta-Carotene => beta-Cryptoxanthin. Reaction R07558. No gene is listed for this step.
4) beta-Cryptoxanthin => Zeaxanthin. Reaction R07559. No gene is listed for this step.

Further reactions
* Acetoacetyl-[acp] <=> (3R)-3-Hydroxybutanoyl-[acyl-carrier protein]. (3R)-3-Hydroxybutanoyl-[acyl-carrier protein] + NADP+ <=> Acetoacetyl-[acp] + NADPH + H+ (R04533, EC 1.1.1.100). Catalysed by 3-oxoacyl-[acyl-carrier protein] reductase: CXX93_03635, CXX93_13645.
* 3-Oxohexanoyl-[acp] <=> (3R)-3-Hydroxyhexanoyl-[acyl-carrier protein]. (3R)-3-Hydroxyhexanoyl-[acyl-carrier protein] + NADP+ <=> 3-Oxohexanoyl-[acp] + NADPH + H+ (R04953, EC 1.1.1.100). Catalysed by 3-oxoacyl-[acyl-carrier protein] reductase: CXX93_03635, CXX93_13645.
* 3-Oxooctanoyl-[acp] <=> (3R)-3-Hydroxyoctanoyl-[acyl-carrier protein]. (3R)-3-Hydroxyoctanoyl-[acyl-carrier protein] + NADP+ <=> 3-Oxooctanoyl-[acp] + NADPH + H+ (R04536, EC 1.1.1.100). Catalysed by 3-oxoacyl-[acyl-carrier protein] reductase: CXX93_03635, CXX93_13645.
* 3-Oxodecanoyl-[acp] <=> (3R)-3-Hydroxydecanoyl-[acyl-carrier protein]. (3R)-3-Hydroxydecanoyl-[acyl-carrier protein] + NADP+ <=> 3-Oxodecanoyl-[acp] + NADPH (R04534, EC 1.1.1.100). Catalysed by 3-oxoacyl-[acyl-carrier protein] reductase: CXX93_03635, CXX93_13645.
* 3-Oxododecanoyl-[acp] <=> (3R)-3-Hydroxydodecanoyl-[acyl-carrier protein]. (3R)-3-Hydroxydodecanoyl-[acyl-carrier protein] + NADP+ <=> 3-Oxododecanoyl-[acp] + NADPH + H+ (R04964, EC 1.1.1.100). Catalysed by 3-oxoacyl-[acyl-carrier protein] reductase: CXX93_03635, CXX93_13645.
* 3-Oxotetradecanoyl-[acp] <=> (3R)-3-Hydroxytetradecanoyl-[acyl-carrier protein]. (3R)-3-Hydroxytetradecanoyl-[acyl-carrier protein] + NADP+ <=> 3-Oxotetradecanoyl-[acp] + NADPH + H+ (R04566, EC 1.1.1.100). Catalysed by 3-oxoacyl-[acyl-carrier protein] reductase: CXX93_03635, CXX93_13645.
* 3-Oxohexadecanoyl-[acp] <=> (3R)-3-Hydroxypalmitoyl-[acyl-carrier protein]. (3R)-3-Hydroxypalmitoyl-[acyl-carrier protein] + NADP+ <=> 3-Oxohexadecanoyl-[acp] + NADPH + H+ (R04543, EC 1.1.1.100). Catalysed by 3-oxoacyl-[acyl-carrier protein] reductase: CXX93_03635, CXX93_13645.
* (25R)-3alpha,7alpha,12alpha-Trihydroxy-5beta-cholestan-26-oyl-CoA <=> (25S)-3alpha,7alpha,12alpha-Trihydroxy-5beta-cholestan-26-oyl-CoA (R08734, EC 5.1.99.4). Catalysed by alpha-methylacyl-CoA racemase: CXX93_01930, CXX93_06975.
* (25R)-3alpha,7alpha-Dihydroxy-5beta-cholestanoyl-CoA <=> (25S)-3alpha,7alpha-Dihydroxy-5beta-cholestanoyl-CoA (R08739, EC 5.1.99.4). Catalysed by alpha-methylacyl-CoA racemase: CXX93_01930, CXX93_06975.
* Obtusifoliol <=> 4alpha-Methyl-5alpha-ergosta-8,14,24(28)-trien-3beta-ol. Obtusifoliol + 3 [Reduced NADPH---hemoprotein reductase] + 3 Oxygen <=> 4alpha-Methyl-5alpha-ergosta-8,14,24(28)-trien-3beta-ol + Formate + 3 [Oxidized NADPH---hemoprotein reductase] + 4 H2O (R05731, EC 1.14.14.154). Catalysed by sterol 14alpha-demethylase: CXX93_18550.
* 3-Hydroxypropionyl-CoA <=> Propenoyl-CoA. 3-Hydroxypropionyl-CoA <=> Propenoyl-CoA + H2O (R03045, EC 4.2.1.17). Catalysed by enoyl-CoA hydratase: CXX93_08625, CXX93_18950; 3-hydroxyacyl-CoA dehydrogenase / enoyl-CoA hydratase / 3-hydroxybutyryl-CoA epimerase: CXX93_04015.
* Propenoyl-CoA <=> Propanoyl-CoA. Propanoyl-CoA + NADP+ <=> Propenoyl-CoA + NADPH + H+ (R00919, EC 1.3.1.-). Catalysed by acrylyl-CoA reductase (NADPH): CXX93_02855, CXX93_18145.
* 2-Methylfumaryl-CoA <=> 3-Methylfumaryl-CoA (R09283, EC 5.4.1.3). Catalysed by 2-methylfumaryl-CoA isomerase: CXX93_03660.
* 3-Methylfumaryl-CoA <=> (3S)-Citramalyl-CoA. 3-Methylfumaryl-CoA + H2O <=> (3S)-Citramalyl-CoA (R09282, EC 4.2.1.153). Catalysed by 3-methylfumaryl-CoA hydratase: CXX93_03630.
* Lanosterol <=> 4,4-Dimethyl-5alpha-cholesta-8,14,24-trien-3beta-ol. Lanosterol + 3 [Reduced NADPH---hemoprotein reductase] + 3 Oxygen <=> 4,4-Dimethyl-5alpha-cholesta-8,14,24-trien-3beta-ol + Formate + 3 [Oxidized NADPH---hemoprotein reductase] + 4 H2O (R05640, EC 1.14.14.154). Catalysed by sterol 14alpha-demethylase: CXX93_18550.
* OPC8-CoA <=> trans-2-Enoyl-OPC8-CoA. OPC8-CoA + FAD <=> trans-2-Enoyl-OPC8-CoA + FADH2 (R07888, EC 1.3.3.6). Catalysed by acyl-CoA oxidase: CXX93_13250.
* 3-Oxo-OPC8-CoA <=> OPC6-CoA. OPC6-CoA + Acetyl-CoA <=> CoA + 3-Oxo-OPC8-CoA (R07891, EC 2.3.1.16). Catalysed by acetyl-CoA acyltransferase: CXX93_00540, CXX93_14790.
* OPC6-CoA <=> trans-2-Enoyl-OPC6-CoA. OPC6-CoA + FAD <=> trans-2-Enoyl-OPC6-CoA + FADH2 (R07892, EC 1.3.3.6). Catalysed by acyl-CoA oxidase: CXX93_13250.
* 3-Oxo-OPC6-CoA <=> OPC4-CoA. OPC4-CoA + Acetyl-CoA <=> CoA + 3-Oxo-OPC6-CoA (R07895, EC 2.3.1.16). Catalysed by acetyl-CoA acyltransferase: CXX93_00540, CXX93_14790.
* OPC4-CoA <=> trans-2-Enoyl-OPC4-CoA. OPC4-CoA + FAD <=> trans-2-Enoyl-OPC4-CoA + FADH2 (R07896, EC 1.3.3.6). Catalysed by acyl-CoA oxidase: CXX93_13250.
* 3-Oxo-OPC4-CoA <=> (+)-7-Isojasmonic acid CoA. (+)-7-Isojasmonic acid CoA + Acetyl-CoA <=> CoA + 3-Oxo-OPC4-CoA (R07899, EC 2.3.1.16). Catalysed by acetyl-CoA acyltransferase: CXX93_00540, CXX93_14790.
* (2S)-Ethylmalonyl-CoA <=> (2R)-Ethylmalonyl-CoA (R09979, EC 5.1.99.1). Catalysed by methylmalonyl-CoA/ethylmalonyl-CoA epimerase: mce.
* 2-Oxoglutarate <=> L-Glutamate. L-Glutamate + NADP+ + H2O <=> 2-Oxoglutarate + Ammonia + NADPH + H+ (R00248, EC 1.4.1.13, 1.4.1.3, 1.4.1.4). Catalysed by glutamate dehydrogenase (NAD(P)+): CXX93_05470; glutamate dehydrogenase (NADP+): CXX93_02585; glutamate synthase (NADPH) large chain: CXX93_02500; glutamate synthase (NADPH) small chain: gltD (CXX93_02495).
* D-Erythrose 4-phosphate + Glycerone phosphate <=> Sedoheptulose 1,7-bisphosphate. Sedoheptulose 1,7-bisphosphate <=> Glycerone phosphate + D-Erythrose 4-phosphate (R01829, EC 4.1.2.13). Catalysed by fructose-bisphosphate aldolase, class II: CXX93_05630.
* 5'-Methylthioadenosine <=> 5-Methylthio-D-ribose. 5'-Methylthioadenosine + H2O <=> Adenine + 5-Methylthio-D-ribose (R01401, EC 3.2.2.9). Catalysed by adenosylhomocysteine nucleosidase: CXX93_08120.
* 5'-Methylthioadenosine <=> S-Methyl-5-thio-D-ribose 1-phosphate. 5'-Methylthioadenosine + Orthophosphate <=> Adenine + S-Methyl-5-thio-D-ribose 1-phosphate (R01402, EC 2.4.2.28). Catalysed by purine-nucleoside/S-methyl-5'-thioadenosine phosphorylase / adenosine deaminase: CXX93_10885.
* Cobalt-sirohydrochlorin <=> Cobalt-factor III. Cobalt-sirohydrochlorin + S-Adenosyl-L-methionine <=> Cobalt-factor III + S-Adenosyl-L-homocysteine (R05808, EC 2.1.1.151). Catalysed by precorrin-2 C20-methyltransferase / precorrin-3B C17-methyltransferase: CXX93_12420.
* Cobalt-precorrin 4 <=> Cobalt-precorrin 5A. Cobalt-precorrin 4 + S-Adenosyl-L-methionine <=> Cobalt-precorrin 5A + S-Adenosyl-L-homocysteine (R05810, EC 2.1.1.271). Catalysed by precorrin-4/cobalt-precorrin-4 C11-methyltransferase: cobM.
* Cobalt-dihydro-precorrin 6 <=> Cobalt-precorrin 7. Cobalt-dihydro-precorrin 6 + S-Adenosyl-L-methionine <=> Cobalt-precorrin 7 + S-Adenosyl-L-homocysteine + CO2 (R07774, EC 2.1.1.196). Catalysed by precorrin-6B C5,15-methyltransferase / cobalt-precorrin-6B C5,C15-methyltransferase: CXX93_12435.
* Cobalt-precorrin 7 <=> Cobalt-precorrin 8. Cobalt-precorrin 7 + S-Adenosyl-L-methionine <=> Cobalt-precorrin 8 + S-Adenosyl-L-homocysteine (R07775, EC 2.1.1.289). Catalysed by precorrin-6B C5,15-methyltransferase / cobalt-precorrin-6B C5,C15-methyltransferase: CXX93_12435.
* Cobalt-precorrin 8 <=> Cobyrinate (R05814, EC 5.4.99.60). Catalysed by precorrin-8X/cobalt-precorrin-8 methylmutase: CXX93_12415.
* Cobyrinate <=> Cob(II)yrinate a,c diamide. Cobyrinate + 2 L-Glutamine + 2 ATP + 2 H2O <=> Cob(II)yrinate a,c diamide + 2 L-Glutamate + 2 ADP + 2 Orthophosphate (R05815, EC 6.3.5.11). Catalysed by cobyrinic acid a,c-diamide synthase: CXX93_14175.
* Dolichyl phosphate D-mannose + [Protein]-L-serine <=> (Man)1 (Ser/Thr)1. Dolichyl phosphate D-mannose + [Protein]-L-serine <=> Dolichyl phosphate + G13027 (R07620, EC 2.4.1.109). Catalysed by dolichyl-phosphate-mannose-protein mannosyltransferase: CXX93_17470.
* L-Lysine <=> 5-Aminopentanamide. L-Lysine + Oxygen <=> 5-Aminopentanamide + CO2 + H2O (R00449, EC 1.13.12.2). Catalysed by lysine 2-monooxygenase: CXX93_12150.
* 5-Oxopentanoate <=> Glutarate. 5-Oxopentanoate + NAD+ + H2O <=> Glutarate + NADH + H+ (R02401, EC 1.2.1.20). Catalysed by succinate-semialdehyde dehydrogenase / glutarate-semialdehyde dehydrogenase: CXX93_02410, CXX93_05495, CXX93_08335.
* Glutaryl-CoA <=> Crotonoyl-CoA. Glutaryl-CoA + Electron-transferring flavoprotein <=> Crotonoyl-CoA + Reduced electron-transferring flavoprotein + CO2 (R02488, EC 1.3.8.6). Catalysed by glutaryl-CoA dehydrogenase: CXX93_01505.
* D-Glycerate <=> 2-Phospho-D-glycerate. D-Glycerate + ATP <=> 2-Phospho-D-glycerate + ADP (R08572, EC 2.7.1.165). Catalysed by glycerate 2-kinase: CXX93_10615.
* Glycolate + Oxygen <=> Glyoxylate + Hydrogen peroxide (R00475, EC 1.1.3.15). Catalysed by glycolate dehydrogenase FAD-linked subunit: CXX93_09885.
* 3-Ketoglutaryl-[acp] methyl ester <=> 3-Hydroxyglutaryl-[acp] methyl ester. 3-Ketoglutaryl-[acp] methyl ester + NADPH + H+ <=> 3-Hydroxyglutaryl-[acp] methyl ester + NADP+ (R10116, EC 1.1.1.100). Catalysed by 3-oxoacyl-[acyl-carrier protein] reductase: CXX93_03635, CXX93_13645.
* 3-Ketopimeloyl-[acp] methyl ester <=> 3-Hydroxypimeloyl-[acp] methyl ester. 3-Ketopimeloyl-[acp] methyl ester + NADPH + H+ <=> 3-Hydroxypimeloyl-[acp] methyl ester + NADP+ (R10120, EC 1.1.1.100). Catalysed by 3-oxoacyl-[acyl-carrier protein] reductase: CXX93_03635, CXX93_13645.
* Guanosine <=> alpha-D-Ribose 1-phosphate. Guanosine + Orthophosphate <=> Guanine + alpha-D-Ribose 1-phosphate (R02147, EC 2.4.2.1). Catalysed by purine-nucleoside phosphorylase: CXX93_16020; purine-nucleoside/S-methyl-5'-thioadenosine phosphorylase / adenosine deaminase: CXX93_10885.
* 2-Methoxy-6-all-trans-polyprenyl-1,4-benzoquinol <=> 5-Methoxy-2-methyl-3-(all-trans-polyprenyl)benzene-1,4-diol. S-Adenosyl-L-methionine + 2-Methoxy-6-all-trans-polyprenyl-1,4-benzoquinol <=> S-Adenosyl-L-homocysteine + 5-Methoxy-2-methyl-3-(all-trans-polyprenyl)benzene-1,4-diol (R09737, EC 2.1.1.201). Catalysed by demethylmenaquinone methyltransferase / 2-methoxy-6-polyprenyl-1,4-benzoquinol methylase: CXX93_18910.
* 2-(1,2-Epoxy-1,2-dihydrophenyl)acetyl-CoA <=> 2-Oxepin-2(3H)-ylideneacetyl-CoA (R09837, EC 5.3.3.18). Catalysed by 2-(1,2-epoxy-1,2-dihydrophenyl)acetyl-CoA isomerase: CXX93_09000.
* 3-Oxo-5,6-dehydrosuberyl-CoA <=> 5-Carboxy-2-pentenoyl-CoA. 3-Oxo-5,6-dehydrosuberyl-CoA + CoA <=> 5-Carboxy-2-pentenoyl-CoA + Acetyl-CoA (R09839, EC 2.3.1.223). Catalysed by 2-(1,2-epoxy-1,2-dihydrophenyl)acetyl-CoA isomerase: CXX93_09000.
* 5-Carboxy-2-pentenoyl-CoA <=> (3S)-3-Hydroxyadipyl-CoA. 5-Carboxy-2-pentenoyl-CoA + H2O <=> (3S)-3-Hydroxyadipyl-CoA (R06942, EC 4.2.1.17). Catalysed by enoyl-CoA hydratase: CXX93_08625, CXX93_18950; 3-hydroxyacyl-CoA dehydrogenase / enoyl-CoA hydratase / 3-hydroxybutyryl-CoA epimerase: CXX93_04015.
* (3S)-3-Hydroxyadipyl-CoA <=> 3-Oxoadipyl-CoA. (3S)-3-Hydroxyadipyl-CoA + NAD+ <=> 3-Oxoadipyl-CoA + NADH + H+ (R06941, EC 1.1.1.157, 1.1.1.35). Catalysed by 3-hydroxybutyryl-CoA dehydrogenase: CXX93_00620, CXX93_08010, CXX93_11690, CXX93_16780; 3-hydroxyacyl-CoA dehydrogenase / enoyl-CoA hydratase / 3-hydroxybutyryl-CoA epimerase: CXX93_04015.
* 3-Oxoadipyl-CoA <=> Succinyl-CoA. Succinyl-CoA + Acetyl-CoA <=> CoA + 3-Oxoadipyl-CoA (R00829, EC 2.3.1.16). Catalysed by acetyl-CoA acyltransferase: CXX93_00540, CXX93_14790.
* 3-Hydroxyanthranilate <=> 2-Amino-3-carboxymuconate semialdehyde. 3-Hydroxyanthranilate + Oxygen <=> 2-Amino-3-carboxymuconate semialdehyde (R02665, EC 1.13.11.6). Catalysed by 3-hydroxyanthranilate 3,4-dioxygenase: CXX93_11305.
* Pyruvate <=> L-Alanine. L-Alanine + 2-Oxoglutarate <=> Pyruvate + L-Glutamate (R00258, EC 2.6.1.2). Catalysed by alanine-synthesizing transaminase: CXX93_00855.
* Benzoate <=> (1R,6S)-1,6-Dihydroxycyclohexa-2,4-diene-1-carboxylate. Benzoate + NADH + H+ + Oxygen <=> (1R,6S)-1,6-Dihydroxycyclohexa-2,4-diene-1-carboxylate + NAD+ (R05621, EC 1.14.12.10). Catalysed by benzoate/toluate 1,2-dioxygenase subunit alpha: benA (CXX93_01335); benzoate/toluate 1,2-dioxygenase reductase component: CXX93_01345.
* Toluate <=> cis-1,2-Dihydroxy-4-methylcyclohexa-3,5-diene-1-carboxylate. Toluate + Oxygen + NADH + H+ <=> cis-1,2-Dihydroxy-4-methylcyclohexa-3,5-diene-1-carboxylate + NAD+ (R05290, EC 1.14.12.-). Catalysed by benzoate/toluate 1,2-dioxygenase subunit alpha: benA; benzoate/toluate 1,2-dioxygenase reductase component: CXX93_01345.
* o-Toluate <=> 1,2-Dihydroxy-6-methylcyclohexa-3,5-dienecarboxylate. o-Toluate + Oxygen + NADH + H+ <=> 1,2-Dihydroxy-6-methylcyclohexa-3,5-dienecarboxylate + NAD+ (R05428, EC 1.14.12.-). Catalysed by benzoate/toluate 1,2-dioxygenase subunit alpha: benA; benzoate/toluate 1,2-dioxygenase reductase component: CXX93_01345.
* m-Methylbenzoate <=> 1,6-Dihydroxy-5-methylcyclohexa-2,4-dienecarboxylate. m-Methylbenzoate + NADH + Oxygen + H+ <=> 1,6-Dihydroxy-5-methylcyclohexa-2,4-dienecarboxylate + NAD+ (R05665, EC 1.14.12.-). Catalysed by benzoate/toluate 1,2-dioxygenase subunit alpha: benA; benzoate/toluate 1,2-dioxygenase reductase component: CXX93_01345.
* 5,10-Methylenetetrahydromethanopterin <=> 5-Methyl-5,6,7,8-tetrahydromethanopterin. 5,10-Methylenetetrahydromethanopterin + Reduced coenzyme F420 <=> 5-Methyl-5,6,7,8-tetrahydromethanopterin + Coenzyme F420 (R04464, EC 1.5.98.2). Catalysed by 5,10-methylenetetrahydromethanopterin reductase: CXX93_05420.
* (6Z,9Z,12Z,15Z,18Z,21Z)-Tetracosahexaenoyl-CoA => (2E,6Z,9Z,12Z,15Z,18Z,21Z)-Tetracosaheptaenoyl-CoA. (6Z,9Z,12Z,15Z,18Z,21Z)-Tetracosahexaenoyl-CoA + Oxygen <=> (2E,6Z,9Z,12Z,15Z,18Z,21Z)-Tetracosaheptaenoyl-CoA + Hydrogen peroxide (R07934, EC 1.3.3.6). Catalysed by acyl-CoA oxidase: CXX93_13250.
* (6Z,9Z,12Z,15Z,18Z)-Tetracosapentaenoyl-CoA => (2E,6Z,9Z,12Z,15Z,18Z)-Tetracosahexaenoyl-CoA. (6Z,9Z,12Z,15Z,18Z)-Tetracosapentaenoyl-CoA + Oxygen <=> (2E,6Z,9Z,12Z,15Z,18Z)-Tetracosahexaenoyl-CoA + Hydrogen peroxide (R07950, EC 1.3.3.6). Catalysed by acyl-CoA oxidase: CXX93_13250.
* Anthraniloyl-CoA <=> 2-Methylquinolin-4-ol. Anthraniloyl-CoA + 2 Malonyl-CoA <=> 2-Methylquinolin-4-ol + 3 CO2 + 3 CoA (R12049, EC 2.3.1.-). Catalysed by acyl carrier protein: CXX93_10320.
* Indoleglycerol phosphate <=> Indole. Indoleglycerol phosphate <=> Indole + D-Glyceraldehyde 3-phosphate (R02340, EC 4.2.1.20). Catalysed by tryptophan synthase alpha chain: CXX93_11165; tryptophan synthase beta chain: trpB; tryptophan synthase beta chain: CXX93_03220.
* Acetate <=> Acetyl-CoA. ATP + Acetate + CoA <=> AMP + Diphosphate + Acetyl-CoA (R00235, EC 6.2.1.1). Catalysed by acetyl-CoA synthetase: acs (CXX93_04495), CXX93_05930.
* 2-Amino-3-carboxymuconate semialdehyde <=> 2-Aminomuconate semialdehyde. 2-Amino-3-carboxymuconate semialdehyde <=> 2-Aminomuconate semialdehyde + CO2 (R04323, EC 4.1.1.45). Catalysed by aminocarboxymuconate-semialdehyde decarboxylase: CXX93_11310.
* 2-Aminomuconate semialdehyde <=> 2-Aminomuconate. 2-Aminomuconate semialdehyde + NAD+ + H2O <=> 2-Aminomuconate + H+ + NADH (R03889, EC 1.2.1.32). Catalysed by aminomuconate-semialdehyde/2-hydroxymuconate-6-semialdehyde dehydrogenase: CXX93_11290.
* 5,10-Methylenetetrahydrofolate <=> 5-Methyltetrahydrofolate. 5-Methyltetrahydrofolate + NAD+ <=> 5,10-Methylenetetrahydrofolate + NADH + H+ (R07168, EC 1.5.1.54). Catalysed by methylenetetrahydrofolate reductase (NADH): CXX93_10800.
* 2-Oxo-3-hydroxy-4-phosphobutanoate <=> O-Phospho-4-hydroxy-L-threonine. O-Phospho-4-hydroxy-L-threonine + 2-Oxoglutarate <=> 2-Oxo-3-hydroxy-4-phosphobutanoate + L-Glutamate (R05085, EC 2.6.1.52). Catalysed by phosphoserine aminotransferase: CXX93_18205.
* Pyridoxine phosphate <=> Pyridoxal phosphate. Pyridoxine phosphate + Oxygen <=> Hydrogen peroxide + Pyridoxal phosphate (R00278, EC 1.4.3.5). Catalysed by pyridoxamine 5'-phosphate oxidase: pdxH (CXX93_18180).
* L-4-Hydroxyphenylglycine + L-Arginine + L-Serine <=> Nocardicin G. 5 ATP + 3 L-4-Hydroxyphenylglycine + L-Arginine + L-Serine + H2O <=> 5 AMP + 5 Diphosphate + Nocardicin G + L-4-Hydroxyphenylglycyl-L-arginine (R10880). Catalysed by MbtH protein: CXX93_07125.
* Adenosine <=> Inosine. Adenosine + H2O <=> Inosine + Ammonia (R01560, EC 3.5.4.4). Catalysed by adenosine deaminase: CXX93_16085; purine-nucleoside/S-methyl-5'-thioadenosine phosphorylase / adenosine deaminase: CXX93_10885.
* Inosine <=> Hypoxanthine. Inosine + Orthophosphate <=> Hypoxanthine + alpha-D-Ribose 1-phosphate (R01863, EC 2.4.2.1). Catalysed by purine-nucleoside phosphorylase: CXX93_16020; purine-nucleoside/S-methyl-5'-thioadenosine phosphorylase / adenosine deaminase: CXX93_10885.
* Thiamin monophosphate <=> Thiamine. Thiamin monophosphate + H2O <=> Thiamine + Orthophosphate (R02135, EC 3.1.3.1). Catalysed by alkaline phosphatase: CXX93_00775.
* 2-trans,6-trans-Farnesal <=> Farnesoic acid. 2-trans,6-trans-Farnesal + NAD+ + H2O <=> Farnesoic acid + NADH + H+ (R08146, EC 1.2.1.3). Catalysed by aldehyde dehydrogenase (NAD+): CXX93_00355, CXX93_01615, CXX93_18570.
* Urocanate <=> 4-Imidazolone-5-propanoate. 4-Imidazolone-5-propanoate <=> Urocanate + H2O (R02914, EC 4.2.1.49). Catalysed by urocanate hydratase: CXX93_00910.
* 4-Imidazolone-5-propanoate <=> N-Formimino-L-glutamate. 4-Imidazolone-5-propanoate + H2O <=> N-Formimino-L-glutamate (R02288, EC 3.5.2.7). Catalysed by imidazolonepropionase: CXX93_00915.
* (S)-Allantoin <=> Allantoate. (S)-Allantoin + H2O <=> Allantoate (R02425, EC 3.5.2.5). Catalysed by allantoinase: allB (CXX93_15050).
* Maltodextrin <=> 1-alpha-D-[(1->4)-alpha-D-Glucosyl](n-1)-alpha-D-glucopyranoside (R01824, EC 5.4.99.15). Catalysed by (1->4)-alpha-D-glucan 1-alpha-D-glucosylmutase: treY (CXX93_11020).
* L-Threonine <=> 2-Oxobutanoate. L-Threonine <=> 2-Oxobutanoate + Ammonia (R00996, EC 4.3.1.19). Catalysed by threonine dehydratase: CXX93_10970.
* S-Adenosyl-L-homocysteine <=> S-Ribosyl-L-homocysteine. S-Adenosyl-L-homocysteine + H2O <=> S-Ribosyl-L-homocysteine + Adenine (R00194, EC 3.2.2.9). Catalysed by adenosylhomocysteine nucleosidase: CXX93_08120.
* Ammonia <=> L-Glutamine. ATP + L-Glutamate + Ammonia <=> ADP + Orthophosphate + L-Glutamine (R00253, EC 6.3.1.2). Catalysed by glutamine synthetase: glnA (CXX93_10455), glnA (CXX93_10515).
* Propanoyl-CoA <=> Propenoyl-CoA. Propanoyl-CoA + Oxygen <=> Propenoyl-CoA + Hydrogen peroxide (R12356, EC 1.3.3.6). Catalysed by acyl-CoA oxidase: CXX93_13250.
* 3-Oxopropanoate <=> Acetyl-CoA. 3-Oxopropanoate + CoA + NAD+ <=> Acetyl-CoA + CO2 + NADH + H+ (R00705, EC 1.2.1.18, 1.2.1.27). Catalysed by malonate-semialdehyde dehydrogenase (acetylating) / methylmalonate-semialdehyde dehydrogenase: mmsA (CXX93_02900), mmsA (CXX93_08320).
* 3-Oxopropanoate <=> Acetyl-CoA. 3-Oxopropanoate + CoA + NADP+ <=> Acetyl-CoA + CO2 + NADPH + H+ (R00706, EC 1.2.1.18). Catalysed by malonate-semialdehyde dehydrogenase (acetylating) / methylmalonate-semialdehyde dehydrogenase: mmsA.
* N-Acylsphingosine <=> Sphingosine. N-Acylsphingosine + H2O <=> Fatty acid + Sphingosine (R01494, EC 3.5.1.23). Catalysed by neutral ceramidase: CXX93_14030.
* Cyclohexane-1-carboxylate <=> Cyclohexane-1-carbonyl-CoA. Cyclohexane-1-carboxylate + CoA + ATP <=> Cyclohexane-1-carbonyl-CoA + AMP + Diphosphate (R05620, EC 6.2.1.-). Catalysed by cyclohexanecarboxylate-CoA ligase: CXX93_11685.
* L-Serine <=> Pyruvate. L-Serine <=> Pyruvate + Ammonia (R00220, EC 4.3.1.19). Catalysed by threonine dehydratase: CXX93_10970.
* 3-Aminopropanal <=> beta-Alanine. 3-Aminopropanal + NAD+ + H2O <=> beta-Alanine + NADH + H+ (R00904, EC 1.2.1.3). Catalysed by aldehyde dehydrogenase (NAD+): CXX93_00355, CXX93_01615, CXX93_18570.
* 8-Amino-7-(carboxyamino)nonanoate <=> Dethiobiotin. 8-Amino-7-(carboxyamino)nonanoate + ATP <=> Dethiobiotin + ADP + Orthophosphate (R12934, EC 6.3.3.3). Catalysed by dethiobiotin synthetase: CXX93_11045.
* L-Glutamate + L-Cysteine <=> gamma-L-Glutamyl-L-cysteine. ATP + L-Glutamate + L-Cysteine <=> ADP + Orthophosphate + gamma-L-Glutamyl-L-cysteine (R00894, EC 6.3.2.2). Catalysed by glutamate---cysteine ligase / carboxylate-amine ligase: CXX93_05115.
* S-(Hercyn-2-yl)-L-cysteine S-oxide <=> Ergothioneine. S-(Hercyn-2-yl)-L-cysteine S-oxide + Reduced acceptor <=> Ergothioneine + Pyruvate + Ammonia + Acceptor (R11023, EC 4.4.1.36). Catalysed by hercynylcysteine S-oxide lyase: CXX93_03100.
* 1D-myo-Inositol 3-phosphate <=> myo-Inositol. 1D-myo-Inositol 3-phosphate + H2O <=> myo-Inositol + Orthophosphate (R01187, EC 3.1.3.25). Catalysed by myo-inositol-1(or 4)-monophosphatase: CXX93_11125, CXX93_13585.
* N4-Acetylaminobutanal <=> 4-Acetamidobutanoate. N4-Acetylaminobutanal + NAD+ + H2O <=> 4-Acetamidobutanoate + NADH + H+ (R05050, EC 1.2.1.3). Catalysed by aldehyde dehydrogenase (NAD+): CXX93_00355, CXX93_01615, CXX93_18570.
* alpha-D-Galactose <=> alpha-D-Galactose 1-phosphate. ATP + alpha-D-Galactose <=> ADP + alpha-D-Galactose 1-phosphate (R01092, EC 2.7.1.6). Catalysed by galactokinase: galK (CXX93_02645).
* sn-Glycerol 3-phosphate <=> 1-Acyl-sn-glycerol 3-phosphate. sn-Glycerol 3-phosphate + Acyl-CoA <=> 1-Acyl-sn-glycerol 3-phosphate + CoA (R00851, EC 2.3.1.15). Catalysed by glycerol-3-phosphate O-acyltransferase: CXX93_15070.
* 1-Acyl-sn-glycerol 3-phosphate <=> Phosphatidate. Phosphatidate + CoA <=> 1-Acyl-sn-glycerol 3-phosphate + Acyl-CoA (R02241, EC 2.3.1.51). Catalysed by 1-acyl-sn-glycerol-3-phosphate acyltransferase: CXX93_10750, CXX93_15180.
* 1,2-Diacyl-sn-glycerol <=> Triacylglycerol. Triacylglycerol + CoA <=> 1,2-Diacyl-sn-glycerol + Acyl-CoA (R02251, EC 2.3.1.20). Catalysed by wax synthase / diacylglycerol O-acyltransferase: CXX93_05170, CXX93_06845, CXX93_09675, CXX93_15060; diacylglycerol O-acyltransferase / trehalose O-mycolyltransferase / mycolyltransferase Ag85: CXX93_02140, CXX93_02145, CXX93_03730, CXX93_10500, CXX93_13320, CXX93_18710.
* 2,5-Dioxopentanoate <=> 2-Oxoglutarate. 2,5-Dioxopentanoate + NADP+ + H2O <=> 2-Oxoglutarate + NADPH + H+ (R00264, EC 1.2.1.3). Catalysed by aldehyde dehydrogenase (NAD+): CXX93_00355, CXX93_01615, CXX93_18570.
* (S)-1-Pyrroline-5-carboxylate <=> L-Proline. L-Proline + NAD+ <=> (S)-1-Pyrroline-5-carboxylate + NADH + H+ (R01248, EC 1.5.1.2). Catalysed by pyrroline-5-carboxylate reductase: proC.
* delta-Carotene <=> alpha-Carotene (R06962, EC 5.5.1.19). Catalysed by lycopene beta-cyclase: CXX93_12780.
* 1-Acylglycerol <=> Glycerol. 1-Acylglycerol + H2O <=> Glycerol + Fatty acid (R01351, EC 3.1.1.23). Catalysed by acylglycerol lipase: CXX93_16980.

The pathway described above: Metabolic pathways - Gordonia sp. YC-JH1
KEGG pathway goc01100
